Alternate Carbon Metabolism in Escherichia coli str. K-12 substr. MG1655 (part 1 of 3)
Subsystem of iML1515_TRBA (SchubertP/DeleteriousGenes), a genome-scale metabolic model of Escherichia coli str. K-12 substr. MG1655. It holds 372 reactions and 231 genes.
The model file names no subsystems; reactions are grouped by the subsystem or pathway that their identifiers have in BiGG, VMH, KEGG or MetaCyc, so a group may be only a fragment of its pathway.

- L-tartrate -> H2O + Oxaloacetate + flux forward coupling for R_TARTD + fwd efficiency TARTD_enzyme in the cytosol. L(+)-tartrate dehydratase (EC 4.2.1.32), encoded by ttdA and ttdB. Rhea 15413, 15414; KEGG R00339; MetaNetX MNXR104718.
- H2O + Oxaloacetate + Propanoyl-CoA -> 2-Methylcitrate + CoA + H+ + flux forward coupling for R_MCITS + fwd efficiency MCITS_enzyme in the cytosol. 2-methylcitrate synthase (EC 2.3.3.5), encoded by prpC. Rhea 23780, 23781; KEGG R00931; MetaNetX MNXR101417.
- 2-Methylcitrate -> Cis-2-Methylaconitate + H2O + flux forward coupling for R_MCITD + fwd efficiency MCITD_enzyme in the cytosol. 2-methylcitrate dehydratase (EC 4.2.1.79), encoded by prpD. Rhea 17725, 17726; KEGG R04424; MetaNetX MNXR101413.
- Cis-2-Methylaconitate + H2O -> Methylisocitrate + flux forward coupling for R_MICITDr + fwd efficiency MICITDr_enzyme in the cytosol. 2-methylisocitrate dehydratase (EC 4.2.1.99), encoded by acnB. Rhea 17941, 17942; KEGG R04425; MetaNetX MNXR101580.
- Methylisocitrate -> Pyruvate + Succinate + flux forward coupling for R_MCITL2 + fwd efficiency MCITL2_enzyme in the cytosol. Methylisocitrate lyase (EC 4.1.3.30), encoded by prpB. Rhea 16809, 16810; KEGG R00409; MetaNetX MNXR101415.
- Glyceraldehyde 3-phosphate + Pyruvate -> 2-Dehydro-3-deoxy-D-galactonate 6-phosphate + flux reverse coupling for R_DDPGALA + rev efficiency DDPGALA_enzyme in the cytosol. 2-dehydro-3-deoxy-6-phosphogalactonate aldolase (rev) (EC 4.1.2.21, 4.1.2.55), encoded by dgoA. Rhea 24464, 24465; KEGG R01064; MetaNetX MNXR97220.
- 2-Dehydro-3-deoxy-D-galactonate 6-phosphate -> Glyceraldehyde 3-phosphate + Pyruvate + flux forward coupling for R_DDPGALA + fwd efficiency DDPGALA_enzyme in the cytosol. 2-dehydro-3-deoxy-6-phosphogalactonate aldolase (EC 4.1.2.21, 4.1.2.55), encoded by dgoA. Rhea 24464, 24465; KEGG R01064; MetaNetX MNXR97220.
- Dihydroxyacetone phosphate + Glyceraldehyde 3-phosphate -> D-Tagatose 1,6-biphosphate + flux reverse coupling for R_TGBPA + rev efficiency TGBPA_iso1_enzyme in the cytosol. Tagatose-bisphosphate aldolase (rev) (iso1) (EC 4.1.2.40), encoded by gatZ and gatY. Rhea 22948, 22949; KEGG R01069; MetaNetX MNXR104798.
- D-Tagatose 1,6-biphosphate -> Dihydroxyacetone phosphate + Glyceraldehyde 3-phosphate + flux forward coupling for R_TGBPA + fwd efficiency TGBPA_iso1_enzyme in the cytosol. Tagatose-bisphosphate aldolase (iso1) (EC 4.1.2.40), encoded by gatZ and gatY. Rhea 22948, 22949; KEGG R01069; MetaNetX MNXR104798.
- Dihydroxyacetone phosphate + H2O -> Dihydroxyacetone + Phosphate + flux forward coupling for R_ALKP + fwd efficiency ALKP_enzyme in the cytosol. Alkaline phosphatase (EC 3.1.3.1, 3.1.3.2), encoded by yqaB. Rhea 51728, 51729; KEGG R01010; MetaNetX MNXR95764.
- Dihydroxyacetone + Phosphoenolpyruvate -> Dihydroxyacetone phosphate + Pyruvate + flux forward coupling for R_DHAPT + fwd efficiency DHAPT_enzyme in the cytosol. Dihydroxyacetone phosphotransferase (EC 2.7.1.121), encoded by dhaM and dhaL and dhaK and ptsH and ptsI. Rhea 18381, 18382; KEGG R01012; MetaNetX MNXR97364.
- Dihydroxyacetone phosphate + L-Lactaldehyde -> L-Rhamnulose 1-phosphate + flux reverse coupling for R_RMPA + rev efficiency RMPA_enzyme in the cytosol. Rhamnulose-1-phosphate aldolase (rev) (EC 4.1.2.19), encoded by rhaD. Rhea 19689, 19690; KEGG R02263; MetaNetX MNXR104043.
- L-Rhamnulose 1-phosphate -> Dihydroxyacetone phosphate + L-Lactaldehyde + flux forward coupling for R_RMPA + fwd efficiency RMPA_enzyme in the cytosol. Rhamnulose-1-phosphate aldolase (EC 4.1.2.19), encoded by rhaD. Rhea 19689, 19690; KEGG R02263; MetaNetX MNXR104043.
- Dihydroxyacetone phosphate + H+ + NADPH -> Glycerol 3-phosphate + NADP+ + flux reverse coupling for R_G3PD2 + rev efficiency G3PD2_enzyme in the cytosol. Glycerol-3-phosphate dehydrogenase (NADP) (rev) (EC 1.1.1.94), encoded by gpsA. Rhea 11096, 11097; KEGG R00844; MetaNetX MNXR99877.
- Glycerol 3-phosphate + NADP+ -> Dihydroxyacetone phosphate + H+ + NADPH + flux forward coupling for R_G3PD2 + fwd efficiency G3PD2_enzyme in the cytosol. Glycerol-3-phosphate dehydrogenase (NADP) (EC 1.1.1.94), encoded by gpsA. Rhea 11096, 11097; KEGG R00844; MetaNetX MNXR99877.
- Dihydroxyacetone phosphate + Glyceraldehyde 3-phosphate -> D-Tagatose 1,6-biphosphate + flux reverse coupling for R_TGBPA + rev efficiency TGBPA_iso2_enzyme in the cytosol. Tagatose-bisphosphate aldolase (rev) (iso2) (EC 4.1.2.40), encoded by kbaZ and kbaY. Rhea 22948, 22949; KEGG R01069; MetaNetX MNXR104798.
- D-Tagatose 1,6-biphosphate -> Dihydroxyacetone phosphate + Glyceraldehyde 3-phosphate + flux forward coupling for R_TGBPA + fwd efficiency TGBPA_iso2_enzyme in the cytosol. Tagatose-bisphosphate aldolase (iso2) (EC 4.1.2.40), encoded by kbaZ and kbaY. Rhea 22948, 22949; KEGG R01069; MetaNetX MNXR104798.
- Dihydroxyacetone phosphate + L-Lactaldehyde -> L-Fuculose 1-phosphate + flux reverse coupling for R_FCLPA + rev efficiency FCLPA_iso1_enzyme in the cytosol. L-fuculose 1-phosphate aldolase (rev) (iso1) (EC 4.1.2.17), encoded by ygbL. Rhea 12933, 12934; KEGG R02262; MetaNetX MNXR99470.
- L-Fuculose 1-phosphate -> Dihydroxyacetone phosphate + L-Lactaldehyde + flux forward coupling for R_FCLPA + fwd efficiency FCLPA_iso1_enzyme in the cytosol. L-fuculose 1-phosphate aldolase (iso1) (EC 4.1.2.17), encoded by ygbL. Rhea 12933, 12934; KEGG R02262; MetaNetX MNXR99470.
- Dihydroxyacetone phosphate + L-Lactaldehyde -> L-Fuculose 1-phosphate + flux reverse coupling for R_FCLPA + rev efficiency FCLPA_iso2_enzyme in the cytosol. L-fuculose 1-phosphate aldolase (rev) (iso2) (EC 4.1.2.17), encoded by fucA. Rhea 12933, 12934; KEGG R02262; MetaNetX MNXR99470.
- L-Fuculose 1-phosphate -> Dihydroxyacetone phosphate + L-Lactaldehyde + flux forward coupling for R_FCLPA + fwd efficiency FCLPA_iso2_enzyme in the cytosol. L-fuculose 1-phosphate aldolase (iso2) (EC 4.1.2.17), encoded by fucA. Rhea 12933, 12934; KEGG R02262; MetaNetX MNXR99470.
- H+ + L-Lactaldehyde + NADH -> (S)-Propane-1,2-diol + NAD+ + flux forward coupling for R_LCARS + fwd efficiency LCARS_enzyme in the cytosol. Lacaldehyde reductase (S-propane-1,2-diol forming) (EC 1.1.1.77), encoded by fucO. Rhea 15933, 15934; KEGG R02258; MetaNetX MNXR95714.
- (S)-Propane-1,2-diol + NAD+ -> H+ + L-Lactaldehyde + NADH + flux reverse coupling for R_LCARS + rev efficiency LCARS_enzyme in the cytosol. Lacaldehyde reductase (S-propane-1,2-diol forming) (rev) (EC 1.1.1.77), encoded by fucO. Rhea 15933, 15934; KEGG R02258; MetaNetX MNXR95714.
- H2O + L-Lactaldehyde + NAD+ -> 2 H+ + L-Lactate + NADH + flux forward coupling for R_LCADi + fwd efficiency LCADi_enzyme in the cytosol. Lactaldehyde dehydrogenase (EC 1.2.1.22), encoded by aldA. Rhea 14277, 14278; KEGG R01446; MetaNetX MNXR101018.
- H+ + L-Lactaldehyde + NADPH -> (S)-Propane-1,2-diol + NADP+ + flux forward coupling for R_LCARSyi + fwd efficiency LCARSyi_enzyme in the cytosol. Lacaldehyde reductase (S-propane-1,2-diol forming), encoded by yahK.
- L-Lactaldehyde + Pyruvate -> 2-dehydro-3-deoxy-L-rhamnonate + flux reverse coupling for R_LKDRA + rev efficiency LKDRA_enzyme in the cytosol. 2-keto-3-deoxy-L-rhamnonate aldolase (rev), encoded by yfaU.
- 2-dehydro-3-deoxy-L-rhamnonate -> L-Lactaldehyde + Pyruvate + flux forward coupling for R_LKDRA + fwd efficiency LKDRA_enzyme in the cytosol. 2-keto-3-deoxy-L-rhamnonate aldolase, encoded by yfaU.
- Pyruvate + Succinate -> Methylisocitrate + flux reverse coupling for R_MCITL2 + rev efficiency MCITL2_enzyme in the cytosol. Methylisocitrate lyase (rev) (EC 4.1.3.30), encoded by prpB. Rhea 16809, 16810; KEGG R00409; MetaNetX MNXR101415.
- Methylisocitrate -> Cis-2-Methylaconitate + H2O + flux reverse coupling for R_MICITDr + rev efficiency MICITDr_enzyme in the cytosol. 2-methylisocitrate dehydratase (rev) (EC 4.2.1.99), encoded by acnB. Rhea 17941, 17942; KEGG R04425; MetaNetX MNXR101580.
- Glycolaldehyde + Pyruvate -> 2-dehydro-3-deoxy-D-arabinonate + flux reverse coupling for R_2DDARAA + rev efficiency 2DDARAA_iso1_enzyme in the cytosol. 2-dehydro-3-deoxy-D-arabinonate Aldolase (rev) (iso1), encoded by yagE.
- 2-dehydro-3-deoxy-D-arabinonate -> Glycolaldehyde + Pyruvate + flux forward coupling for R_2DDARAA + fwd efficiency 2DDARAA_iso1_enzyme in the cytosol. 2-dehydro-3-deoxy-D-arabinonate Aldolase (iso1), encoded by yagE.
- Glycolaldehyde + Pyruvate -> 2-dehydro-3-deoxy-D-arabinonate + flux reverse coupling for R_2DDARAA + rev efficiency 2DDARAA_iso2_enzyme in the cytosol. 2-dehydro-3-deoxy-D-arabinonate Aldolase (rev) (iso2), encoded by yjhH.
- 2-dehydro-3-deoxy-D-arabinonate -> Glycolaldehyde + Pyruvate + flux forward coupling for R_2DDARAA + fwd efficiency 2DDARAA_iso2_enzyme in the cytosol. 2-dehydro-3-deoxy-D-arabinonate Aldolase (iso2), encoded by yjhH.
- 2-dehydro-3-deoxy-D-arabinonate + H2O -> D-Xylonate + flux reverse coupling for R_DXYLTD + rev efficiency DXYLTD_iso1_enzyme in the cytosol. D-xylonate dehydratase (rev) (iso1), encoded by yagF.
- D-Xylonate -> 2-dehydro-3-deoxy-D-arabinonate + H2O + flux forward coupling for R_DXYLTD + fwd efficiency DXYLTD_iso1_enzyme in the cytosol. D-xylonate dehydratase (iso1), encoded by yagF.
- 2-dehydro-3-deoxy-D-arabinonate + H2O -> D-Xylonate + flux reverse coupling for R_DXYLTD + rev efficiency DXYLTD_iso2_enzyme in the cytosol. D-xylonate dehydratase (rev) (iso2), encoded by yjhG.
- D-Xylonate -> 2-dehydro-3-deoxy-D-arabinonate + H2O + flux forward coupling for R_DXYLTD + fwd efficiency DXYLTD_iso2_enzyme in the cytosol. D-xylonate dehydratase (iso2), encoded by yjhG.
- H2O + 2-dehydro-3-deoxy-L-rhamnonate -> L-rhamnonate + flux reverse coupling for R_RHMND + rev efficiency RHMND_enzyme in the cytosol. L-rhamnonate dehydratase (rev), encoded by rhmD.
- L-rhamnonate -> H2O + 2-dehydro-3-deoxy-L-rhamnonate + flux forward coupling for R_RHMND + fwd efficiency RHMND_enzyme in the cytosol. L-rhamnonate dehydratase, encoded by rhmD.
- Glycerol 3-phosphate + H2O -> Glycerol + Phosphate + flux forward coupling for R_G3PT + fwd efficiency G3PT_iso1_enzyme in the cytosol. Glycerol-3-phosphatase (iso1) (EC 3.1.3.2, 3.1.3.21), encoded by umpH. KEGG R00841; MetaNetX MNXR99894.
- ATP + Glycerol -> ADP + Glycerol 3-phosphate + H+ + flux forward coupling for R_GLYK + fwd efficiency GLYK_enzyme in the cytosol. Glycerol kinase (EC 2.7.1.30), encoded by glpK. Rhea 21644, 21645; KEGG R00847; MetaNetX MNXR100348.
- Glycerol 3-phosphate + H2O -> Glycerol + Phosphate + flux forward coupling for R_G3PT + fwd efficiency G3PT_iso2_enzyme in the cytosol. Glycerol-3-phosphatase (iso2) (EC 3.1.3.2, 3.1.3.21), encoded by ybiV. KEGG R00841; MetaNetX MNXR99894.
- Glycerol + NAD+ -> Dihydroxyacetone + H+ + NADH + flux forward coupling for R_GLYCDx + fwd efficiency GLYCDx_enzyme in the cytosol. Glycerol dehydrogenase (EC 1.1.1.6), encoded by gldA. Rhea 13769, 13770; KEGG R01034; MetaNetX MNXR100326.
- Glycerol + NAD+ -> D-Glyceraldehyde + H+ + NADH + flux reverse coupling for R_ALCD19 + rev efficiency ALCD19_iso1_enzyme in the cytosol. Alcohol dehydrogenase (glycerol) (rev) (iso1) (EC 1.1.1.21, 1.1.1.72), encoded by adhE. Rhea 30027, 30028; KEGG R01036; MetaNetX MNXR95709.
- D-Glyceraldehyde + H+ + NADH -> Glycerol + NAD+ + flux forward coupling for R_ALCD19 + fwd efficiency ALCD19_iso1_enzyme in the cytosol. Alcohol dehydrogenase (glycerol) (iso1) (EC 1.1.1.21, 1.1.1.72), encoded by adhE. Rhea 30027, 30028; KEGG R01036; MetaNetX MNXR95709.
- Glycerol + NAD+ -> D-Glyceraldehyde + H+ + NADH + flux reverse coupling for R_ALCD19 + rev efficiency ALCD19_iso2_enzyme in the cytosol. Alcohol dehydrogenase (glycerol) (rev) (iso2) (EC 1.1.1.21, 1.1.1.72), encoded by adhP. Rhea 30027, 30028; KEGG R01036; MetaNetX MNXR95709.
- D-Glyceraldehyde + H+ + NADH -> Glycerol + NAD+ + flux forward coupling for R_ALCD19 + fwd efficiency ALCD19_iso2_enzyme in the cytosol. Alcohol dehydrogenase (glycerol) (iso2) (EC 1.1.1.21, 1.1.1.72), encoded by adhP. Rhea 30027, 30028; KEGG R01036; MetaNetX MNXR95709.
- Propanoyl-CoA + Succinate -> Propionate (n-C3:0) + Succinyl-CoA + flux forward coupling for R_PPCSCT + fwd efficiency PPCSCT_enzyme in the cytosol. Propanoyl-CoA: succinate CoA-transferase (EC 2.8.3.1), encoded by scpC. MetaNetX MNXR103103.
- ATP + Propionate (n-C3:0) -> ADP + Propanoyl phosphate + flux reverse coupling for R_PPAKr + rev efficiency PPAKr_enzyme in the cytosol. Propionate kinase (rev) (EC 2.7.2.15), encoded by tdcD. MetaNetX MNXR95897.
- ADP + Propanoyl phosphate -> ATP + Propionate (n-C3:0) + flux forward coupling for R_PPAKr + fwd efficiency PPAKr_enzyme in the cytosol. Propionate kinase (EC 2.7.2.15), encoded by tdcD. MetaNetX MNXR95897.
- ATP + CoA + Propionate (n-C3:0) -> ADP + Phosphate + Propanoyl-CoA + flux forward coupling for R_ACCOAL + fwd efficiency ACCOAL_iso1_enzyme in the cytosol. Acetate-CoA ligase (ADP-forming) (iso1) (EC 6.2.1.13), encoded by prpE. MetaNetX MNXR95221.
- Phosphate + Propanoyl-CoA -> CoA + Propanoyl phosphate + flux forward coupling for R_PTA2 + fwd efficiency PTA2_enzyme in the cytosol. Phosphate acetyltransferase (EC 2.3.1.222, 2.3.1.8), encoded by pta. Rhea 28046, 28047; KEGG R00921; MetaNetX MNXR102416.
- NADP+ + Propanoyl-CoA -> H+ + NADPH + Propenoyl-CoA + flux forward coupling for R_PCNO + fwd efficiency PCNO_enzyme in the cytosol. Propanoyl-CoA:NADP+ 2-oxidoreductase (EC 1.3.1.-, 1.3.1.84), encoded by yhdH. Rhea 26454, 26455; KEGG R00919; MetaNetX MNXR102415.
- H+ + NADPH + Propenoyl-CoA -> NADP+ + Propanoyl-CoA + flux reverse coupling for R_PCNO + rev efficiency PCNO_enzyme in the cytosol. Propanoyl-CoA:NADP+ 2-oxidoreductase (rev) (EC 1.3.1.-, 1.3.1.84), encoded by yhdH. Rhea 26454, 26455; KEGG R00919; MetaNetX MNXR102415.
- ATP + CoA + Propionate (n-C3:0) -> ADP + Phosphate + Propanoyl-CoA + flux forward coupling for R_ACCOAL + fwd efficiency ACCOAL_iso2_enzyme in the cytosol. Acetate-CoA ligase (ADP-forming) (iso2) (EC 6.2.1.13), encoded by acs. MetaNetX MNXR95221.
- Succinyl-CoA -> (S)-Methylmalonyl-CoA + flux forward coupling for R_MMM + fwd efficiency MMM_enzyme in the cytosol. Methylmalonyl-CoA mutase, encoded by scpA. MetaNetX MNXR101660.
- H+ + (S)-Methylmalonyl-CoA -> CO2 + Propanoyl-CoA + flux forward coupling for R_MMCD + fwd efficiency MMCD_enzyme in the cytosol. Methylmalonyl-CoA decarboxylase (EC 4.1.1.41, 4.1.1.9), encoded by scpB. Rhea 21396, 21397; KEGG R00923; MetaNetX MNXR101656.
- H2O + Lactose -> D-Galactose + D-Glucose + flux forward coupling for R_LACZ + fwd efficiency LACZ_enzyme in the cytosol. B-galactosidase (EC 3.2.1.108, 3.2.1.23), encoded by lacZ. Rhea 10076, 10077; KEGG R01100, R06114; MetaNetX MNXR101000.
- ATP + D-Galactose -> ADP + Alpha-D-Galactose 1-phosphate + H+ + flux forward coupling for R_GALKr + fwd efficiency GALKr_enzyme in the cytosol. Galactokinase (EC 2.7.1.6), encoded by galK. Rhea 13553, 13554; KEGG R01092; MetaNetX MNXR99985.
- Alpha-D-Galactose 1-phosphate + UDPglucose -> D-Glucose 1-phosphate + UDPgalactose + flux forward coupling for R_UGLT + fwd efficiency UGLT_enzyme in the cytosol. UDPglucose--hexose-1-phosphate uridylyltransferase (EC 2.7.7.12), encoded by galT. Rhea 13989, 13990; KEGG R00955; MetaNetX MNXR143436.
- D-Glucose 1-phosphate + UDPgalactose -> Alpha-D-Galactose 1-phosphate + UDPglucose + flux reverse coupling for R_UGLT + rev efficiency UGLT_enzyme in the cytosol. UDPglucose--hexose-1-phosphate uridylyltransferase (rev) (EC 2.7.7.12), encoded by galT. Rhea 13989, 13990; KEGG R00955; MetaNetX MNXR143436.
- ADP + Alpha-D-Galactose 1-phosphate + H+ -> ATP + D-Galactose + flux reverse coupling for R_GALKr + rev efficiency GALKr_enzyme in the cytosol. Galactokinase (rev) (EC 2.7.1.6), encoded by galK. Rhea 13553, 13554; KEGG R01092; MetaNetX MNXR99985.
- UDPglucose -> UDPgalactose + flux forward coupling for R_UDPG4E + fwd efficiency UDPG4E_enzyme in the cytosol. UDPglucose 4-epimerase (EC 5.1.3.2), encoded by galE. Rhea 22168, 22169; KEGG R00291; MetaNetX MNXR143428.
- UDPgalactose -> UDPglucose + flux reverse coupling for R_UDPG4E + rev efficiency UDPG4E_enzyme in the cytosol. UDPglucose 4-epimerase (rev) (EC 5.1.3.2), encoded by galE. Rhea 22168, 22169; KEGG R00291; MetaNetX MNXR143428.
- D-Glucose 6-phosphate + UDPglucose -> H+ + Alpha,alpha'-Trehalose 6-phosphate + UDP + flux forward coupling for R_TRE6PS + fwd efficiency TRE6PS_enzyme in the cytosol. Alpha,alpha-trehalose-phosphate synthase (UDP-forming) (EC 2.4.1.15), encoded by otsA. Rhea 18889, 18890; KEGG R00836, R06043; MetaNetX MNXR143415.
- H2O + Alpha,alpha'-Trehalose 6-phosphate -> D-Glucose 6-phosphate + D-Glucose + flux forward coupling for R_TRE6PH + fwd efficiency TRE6PH_enzyme in the cytosol. Trehalose-6-phosphate hydrolase (EC 3.2.1.122, 3.2.1.93), encoded by treC. Rhea 23008, 23009; KEGG R00837, R06113; MetaNetX MNXR104925.
- D-Glucose 6-phosphate + L-Lysine -> Fructoselysine Phosphate + H2O + flux reverse coupling for R_FRULYSDG + rev efficiency FRULYSDG_enzyme in the cytosol. Fructoselysine phosphate deglycase (rev), encoded by frlB. MetaNetX MNXR99653.
- Fructoselysine Phosphate + H2O -> D-Glucose 6-phosphate + L-Lysine + flux forward coupling for R_FRULYSDG + fwd efficiency FRULYSDG_enzyme in the cytosol. Fructoselysine phosphate deglycase, encoded by frlB. MetaNetX MNXR99653.
- D-Glucose 6-phosphate -> D-Glucose 1-phosphate + flux reverse coupling for R_PGMT + rev efficiency PGMT_iso1_enzyme in the cytosol. Phosphoglucomutase (rev) (iso1) (EC 5.4.2.2, 5.4.2.5, 5.4.2.8), encoded by pgm. KEGG R08639; MetaNetX MNXR102548.
- D-Glucose 1-phosphate + Maltohexaose -> Maltoheptaose + Phosphate + flux reverse coupling for R_MLTP3 + rev efficiency MLTP3_enzyme in the cytosol. Maltodextrin phosphorylase (maltoheptaose) (rev) (EC 2.4.1.1), encoded by malP. MetaNetX MNXR101634.
- Maltoheptaose + Phosphate -> D-Glucose 1-phosphate + Maltohexaose + flux forward coupling for R_MLTP3 + fwd efficiency MLTP3_enzyme in the cytosol. Maltodextrin phosphorylase (maltoheptaose) (EC 2.4.1.1), encoded by malP. MetaNetX MNXR101634.
- D-Glucose 1-phosphate + Maltopentaose -> Maltohexaose + Phosphate + flux reverse coupling for R_MLTP2 + rev efficiency MLTP2_enzyme in the cytosol. Maltodextrin phosphorylase (maltohexaose) (rev) (EC 2.4.1.1), encoded by malP. Rhea 29683, 29684; MetaNetX MNXR101633.
- Maltohexaose + Phosphate -> D-Glucose 1-phosphate + Maltopentaose + flux forward coupling for R_MLTP2 + fwd efficiency MLTP2_enzyme in the cytosol. Maltodextrin phosphorylase (maltohexaose) (EC 2.4.1.1), encoded by malP. Rhea 29683, 29684; MetaNetX MNXR101633.
- D-Glucose 1-phosphate + Maltotetraose -> Maltopentaose + Phosphate + flux reverse coupling for R_MLTP1 + rev efficiency MLTP1_enzyme in the cytosol. Maltodextrin phosphorylase (maltopentaose) (rev) (EC 2.4.1.1), encoded by malP. Rhea 29647, 29648; MetaNetX MNXR101632.
- H2O + Maltopentaose -> D-Glucose + Maltotetraose + flux forward coupling for R_MLTG3 + fwd efficiency MLTG3_enzyme in the cytosol. Maltodextrin glucosidase (maltopentaose) (EC 3.2.1.20, 3.2.1.74), encoded by malZ. MetaNetX MNXR101621.
- D-Glucose -> D-Fructose + flux forward coupling for R_XYLI2 + fwd efficiency XYLI2_enzyme in the cytosol. Xylose isomerase (EC 5.3.1.5), encoded by xylA. Rhea 28546, 28547; KEGG R00307; MetaNetX MNXR105254.
- ATP + D-Fructose -> ADP + D-Fructose 6-phosphate + H+ + flux forward coupling for R_HEX7 + fwd efficiency HEX7_enzyme in the cytosol. Hexokinase (D-fructose:ATP) (EC 2.7.1.1, 2.7.1.4), encoded by mak. KEGG R00867; MetaNetX MNXR100614.
- D-Fructose 6-phosphate -> D-Mannose 6-phosphate + flux reverse coupling for R_MAN6PI + rev efficiency MAN6PI_enzyme in the cytosol. Mannose-6-phosphate isomerase (rev) (EC 5.3.1.8), encoded by manA. KEGG R01819; MetaNetX MNXR101382.
- D-Mannose 6-phosphate -> D-Fructose 6-phosphate + flux forward coupling for R_MAN6PI + fwd efficiency MAN6PI_enzyme in the cytosol. Mannose-6-phosphate isomerase (EC 5.3.1.8), encoded by manA. KEGG R01819; MetaNetX MNXR101382.
- D-Fructose 6-phosphate + H+ + NADH -> NAD+ + D-Sorbitol 6-phosphate + flux reverse coupling for R_SBTPD + rev efficiency SBTPD_enzyme in the cytosol. Sorbitol-6-phosphate dehydrogenase (rev) (EC 1.1.1.140), encoded by srlD. Rhea 19837, 19838; KEGG R05607; MetaNetX MNXR104285.
- NAD+ + D-Sorbitol 6-phosphate -> D-Fructose 6-phosphate + H+ + NADH + flux forward coupling for R_SBTPD + fwd efficiency SBTPD_enzyme in the cytosol. Sorbitol-6-phosphate dehydrogenase (EC 1.1.1.140), encoded by srlD. Rhea 19837, 19838; KEGG R05607; MetaNetX MNXR104285.
- D-Fructose 6-phosphate + H+ + NADH -> D-Mannitol 1-phosphate + NAD+ + flux reverse coupling for R_M1PD + rev efficiency M1PD_enzyme in the cytosol. Mannitol-1-phosphate 5-dehydrogenase (rev) (EC 1.1.1.17), encoded by mtlD. Rhea 19661, 19662; KEGG R02703; MetaNetX MNXR101311.
- D-Mannitol 1-phosphate + NAD+ -> D-Fructose 6-phosphate + H+ + NADH + flux forward coupling for R_M1PD + fwd efficiency M1PD_enzyme in the cytosol. Mannitol-1-phosphate 5-dehydrogenase (EC 1.1.1.17), encoded by mtlD. Rhea 19661, 19662; KEGG R02703; MetaNetX MNXR101311.
- D-Fructose 6-phosphate -> Allulose 6-phosphate + flux reverse coupling for R_ALLULPE + rev efficiency ALLULPE_enzyme in the cytosol. Allulose 6-phosphate epimerase (rev) (EC 5.1.3.-), encoded by alsE. KEGG R09031; MetaNetX MNXR95774.
- Allulose 6-phosphate -> D-Fructose 6-phosphate + flux forward coupling for R_ALLULPE + fwd efficiency ALLULPE_enzyme in the cytosol. Allulose 6-phosphate epimerase (EC 5.1.3.-), encoded by alsE. KEGG R09031; MetaNetX MNXR95774.
- D-Fructose 6-phosphate + H2O -> D-Fructose + Phosphate + flux forward coupling for R_F6PP + fwd efficiency F6PP_iso1_enzyme in the cytosol. D-fructose 6-phosphate phosphatase (iso1), encoded by ybiV. MetaNetX MNXR99077.
- D-Fructose -> D-Glucose + flux reverse coupling for R_XYLI2 + rev efficiency XYLI2_enzyme in the cytosol. Xylose isomerase (rev) (EC 5.3.1.5), encoded by xylA. Rhea 28546, 28547; KEGG R00307; MetaNetX MNXR105254.
- Acetyl-CoA + D-Glucose -> 6-Acetyl-D-glucose + CoA + flux forward coupling for R_GLCATr + fwd efficiency GLCATr_enzyme in the cytosol. D-glucose O-acetyltransferase (EC 2.3.1.79), encoded by maa. MetaNetX MNXR143129.
- 6-Acetyl-D-glucose + CoA -> Acetyl-CoA + D-Glucose + flux reverse coupling for R_GLCATr + rev efficiency GLCATr_enzyme in the cytosol. D-glucose O-acetyltransferase (rev) (EC 2.3.1.79), encoded by maa. MetaNetX MNXR143129.
- Acetyl-CoA + Butyrate (n-C4:0) -> Acetate + Butanoyl-CoA + flux forward coupling for R_BUTCT + fwd efficiency BUTCT_enzyme in the cytosol. Acetyl-CoA:butyrate-CoA transferase (EC 2.8.3.8), encoded by atoD and atoA. MetaNetX MNXR96217.
- Acetyl-CoA + Maltose -> Acetyl-maltose + CoA + flux forward coupling for R_MALTATr + fwd efficiency MALTATr_enzyme in the cytosol. Maltose O-acetyltransferase (EC 2.3.1.79), encoded by maa. KEGG R01556, R06251; MetaNetX MNXR101351.
- Acetyl-maltose + CoA -> Acetyl-CoA + Maltose + flux reverse coupling for R_MALTATr + rev efficiency MALTATr_enzyme in the cytosol. Maltose O-acetyltransferase (rev) (EC 2.3.1.79), encoded by maa. KEGG R01556, R06251; MetaNetX MNXR101351.
- Acetyl-CoA + Hexanoate (n-C6:0) -> Acetate + Hexanoyl-CoA (n-C6:0CoA) + flux forward coupling for R_HXCT + fwd efficiency HXCT_enzyme in the cytosol. Acetyl-CoA:hexanoate-CoA transferase (EC 2.8.3.8), encoded by atoD and atoA. MetaNetX MNXR100751.
- Acetoacetate + Acetyl-CoA -> Acetoacetyl-CoA + Acetate + flux forward coupling for R_ACACCT + fwd efficiency ACACCT_iso1_enzyme in the cytosol. Acetyl-CoA:acetoacetyl-CoA transferase (iso1) (EC 2.8.3.8, 2.8.3.9), encoded by ydiF. Rhea 27806, 27807; KEGG R01359; MetaNetX MNXR95193.
- Acetoacetate + Acetyl-CoA -> Acetoacetyl-CoA + Acetate + flux forward coupling for R_ACACCT + fwd efficiency ACACCT_iso2_enzyme in the cytosol. Acetyl-CoA:acetoacetyl-CoA transferase (iso2) (EC 2.8.3.8, 2.8.3.9), encoded by atoD and atoA. Rhea 27806, 27807; KEGG R01359; MetaNetX MNXR95193.
- Maltose + Maltopentaose -> D-Glucose + Maltohexaose + flux forward coupling for R_AMALT3 + fwd efficiency AMALT3_enzyme in the cytosol. Amylomaltase (maltopentaose) (EC 2.4.1.25), encoded by malQ. MetaNetX MNXR95802.
- H2O + Maltohexaose -> D-Glucose + Maltopentaose + flux forward coupling for R_MLTG4 + fwd efficiency MLTG4_enzyme in the cytosol. Maltodextrin glucosidase (maltohexaose) (EC 3.2.1.20), encoded by malZ. MetaNetX MNXR101622.
- Maltopentaose + Phosphate -> D-Glucose 1-phosphate + Maltotetraose + flux forward coupling for R_MLTP1 + fwd efficiency MLTP1_enzyme in the cytosol. Maltodextrin phosphorylase (maltopentaose) (EC 2.4.1.1), encoded by malP. Rhea 29647, 29648; MetaNetX MNXR101632.
- D-Glucose 1-phosphate -> D-Glucose 6-phosphate + flux forward coupling for R_PGMT + fwd efficiency PGMT_iso1_enzyme in the cytosol. Phosphoglucomutase (iso1) (EC 5.4.2.2, 5.4.2.5, 5.4.2.8), encoded by pgm. KEGG R08639; MetaNetX MNXR102548.
- D-Glucose 6-phosphate -> D-Glucose 1-phosphate + flux reverse coupling for R_PGMT + rev efficiency PGMT_iso2_enzyme in the cytosol. Phosphoglucomutase (rev) (iso2) (EC 5.4.2.2, 5.4.2.5, 5.4.2.8), encoded by ycjU. KEGG R08639; MetaNetX MNXR102548.
- D-Glucose 1-phosphate -> D-Glucose 6-phosphate + flux forward coupling for R_PGMT + fwd efficiency PGMT_iso2_enzyme in the cytosol. Phosphoglucomutase (iso2) (EC 5.4.2.2, 5.4.2.5, 5.4.2.8), encoded by ycjU. KEGG R08639; MetaNetX MNXR102548.
- D-Glucose 6-phosphate -> D-Glucose 1-phosphate + flux reverse coupling for R_PGMT + rev efficiency PGMT_iso3_enzyme in the cytosol. Phosphoglucomutase (rev) (iso3) (EC 5.4.2.2, 5.4.2.5, 5.4.2.8), encoded by yqaB. KEGG R08639; MetaNetX MNXR102548.
- D-Glucose 1-phosphate -> D-Glucose 6-phosphate + flux forward coupling for R_PGMT + fwd efficiency PGMT_iso3_enzyme in the cytosol. Phosphoglucomutase (iso3) (EC 5.4.2.2, 5.4.2.5, 5.4.2.8), encoded by yqaB. KEGG R08639; MetaNetX MNXR102548.
- H2O + Maltotetraose -> D-Glucose + Maltotriose + flux forward coupling for R_MLTG2 + fwd efficiency MLTG2_enzyme in the cytosol. Maltodextrin glucosidase (maltotetraose), encoded by malZ. MetaNetX MNXR101620.
- H2O + Maltotriose -> D-Glucose + Maltose + flux forward coupling for R_MLTG1 + fwd efficiency MLTG1_enzyme in the cytosol. Maltodextrin glucosidase (maltotriose) (EC 3.2.1.20), encoded by malZ. MetaNetX MNXR101619.
- Maltose + Maltotriose -> D-Glucose + Maltotetraose + flux forward coupling for R_AMALT1 + fwd efficiency AMALT1_enzyme in the cytosol. Amylomaltase (maltotriose) (EC 2.4.1.25), encoded by malQ. MetaNetX MNXR95800.
- Maltose + Maltotetraose -> D-Glucose + Maltopentaose + flux forward coupling for R_AMALT2 + fwd efficiency AMALT2_enzyme in the cytosol. Amylomaltase (maltotetraose) (EC 2.4.1.25), encoded by malQ. MetaNetX MNXR95801.
- Maltose + Maltohexaose -> D-Glucose + Maltoheptaose + flux forward coupling for R_AMALT4 + fwd efficiency AMALT4_enzyme in the cytosol. Amylomaltase (maltohexaose) (EC 2.4.1.25), encoded by malQ. MetaNetX MNXR95803.
- H2O + Maltoheptaose -> D-Glucose + Maltohexaose + flux forward coupling for R_MLTG5 + fwd efficiency MLTG5_enzyme in the cytosol. Maltodextrin glucosidase (maltoheptaose) (EC 3.2.1.20), encoded by malZ. MetaNetX MNXR101623.
- D-Fructose 6-phosphate + H2O -> D-Fructose + Phosphate + flux forward coupling for R_F6PP + fwd efficiency F6PP_iso2_enzyme in the cytosol. D-fructose 6-phosphate phosphatase (iso2), encoded by hxpA. MetaNetX MNXR99077.
- D-Fructose 6-phosphate + H2O -> D-Fructose + Phosphate + flux forward coupling for R_F6PP + fwd efficiency F6PP_iso3_enzyme in the cytosol. D-fructose 6-phosphate phosphatase (iso3), encoded by yqaB. MetaNetX MNXR99077.
- D-Fructose 6-phosphate + H2O -> D-Fructose + Phosphate + flux forward coupling for R_F6PP + fwd efficiency F6PP_iso4_enzyme in the cytosol. D-fructose 6-phosphate phosphatase (iso4), encoded by yidA. MetaNetX MNXR99077.
- D-Fructose 6-phosphate + H2O -> D-Fructose + Phosphate + flux forward coupling for R_F6PP + fwd efficiency F6PP_iso5_enzyme in the cytosol. D-fructose 6-phosphate phosphatase (iso5), encoded by yigL. MetaNetX MNXR99077.
- Allulose 6-phosphate -> D-Allose 6-phosphate + flux reverse coupling for R_ALLPI + rev efficiency ALLPI_enzyme in the cytosol. Allose 6-phosphate isomerase (rev) (EC 5.3.1.6), encoded by rpiB. Rhea 28430, 28431; KEGG R09030; MetaNetX MNXR95766.
- D-Allose 6-phosphate -> Allulose 6-phosphate + flux forward coupling for R_ALLPI + fwd efficiency ALLPI_enzyme in the cytosol. Allose 6-phosphate isomerase (EC 5.3.1.6), encoded by rpiB. Rhea 28430, 28431; KEGG R09030; MetaNetX MNXR95766.
- D-Mannose 6-phosphate -> D-Mannose 1-phosphate + flux reverse coupling for R_PMANM + rev efficiency PMANM_enzyme in the cytosol. Phosphomannomutase (rev) (EC 5.4.2.8), encoded by cpsG. Rhea 11140, 11141; KEGG R01818; MetaNetX MNXR101729.
- D-Mannose 1-phosphate -> D-Mannose 6-phosphate + flux forward coupling for R_PMANM + fwd efficiency PMANM_enzyme in the cytosol. Phosphomannomutase (EC 5.4.2.8), encoded by cpsG. Rhea 11140, 11141; KEGG R01818; MetaNetX MNXR101729.
- H2O + D-Mannose 6-phosphate -> D-Mannose + Phosphate + flux forward coupling for R_MN6PP + fwd efficiency MN6PP_iso1_enzyme in the cytosol. Mannose 6-phosphate phosphatase (iso1), encoded by ybiV. Rhea 28554, 28555; MetaNetX MNXR101671.
- ATP + D-Mannose -> ADP + H+ + D-Mannose 6-phosphate + flux forward coupling for R_HEX4 in the cytosol. Hexokinase (D-mannose:ATP) (EC 2.7.1.1, 2.7.1.7), no gene assigned. Rhea 11028, 11029; KEGG R01326; MetaNetX MNXR95795.
- H2O + D-Mannose 6-phosphate -> D-Mannose + Phosphate + flux forward coupling for R_MN6PP + fwd efficiency MN6PP_iso2_enzyme in the cytosol. Mannose 6-phosphate phosphatase (iso2), encoded by hxpB. Rhea 28554, 28555; MetaNetX MNXR101671.
- H2O + D-Mannose 6-phosphate -> D-Mannose + Phosphate + flux forward coupling for R_MN6PP + fwd efficiency MN6PP_iso3_enzyme in the cytosol. Mannose 6-phosphate phosphatase (iso3), encoded by yidA. Rhea 28554, 28555; MetaNetX MNXR101671.
- H2O + D-Mannose 6-phosphate -> D-Mannose + Phosphate + flux forward coupling for R_MN6PP + fwd efficiency MN6PP_iso4_enzyme in the cytosol. Mannose 6-phosphate phosphatase (iso4), encoded by yigL. Rhea 28554, 28555; MetaNetX MNXR101671.
- H2O + Alpha,alpha'-Trehalose 6-phosphate -> Phosphate + Trehalose + flux forward coupling for R_TRE6PP + fwd efficiency TRE6PP_enzyme in the cytosol. Trehalose-phosphatase (EC 3.1.3.12), encoded by otsB. Rhea 23420, 23421; KEGG R02778, R06228; MetaNetX MNXR104926.
- H2O + Trehalose -> 2 D-Glucose + flux forward coupling for R_TREH + fwd efficiency TREH_enzyme in the cytosol. Alpha,alpha-trehalase (EC 3.2.1.28), encoded by treF. Rhea 20868, 20869; KEGG R00010, R06103; MetaNetX MNXR95163.